BiGGr 562_13772: Arginine and proline metabolism
Organism: Escherichia coli (genome 562.13772)
38 reactions and 39 genes.
The model file names no subsystems; reactions are grouped by the subsystem or pathway that their identifiers have in BiGG, VMH, KEGG or MetaCyc, so a group may be only a fragment of its pathway.

1. acetylornithine deacetylase (ACODA), EC 3.5.1.14, 3.5.1.16
   N(2)-acetyl-L-ornithine + water -> acetate + L-ornithinium(1+)  (cytosol)
   Genes: CBFPGKDP_04175

2. ornithine carbamoyltransferase (OCBT2i)
   carbamoyl phosphate(2-) + L-ornithinium(1+) <-> L-citrulline + hydron + hydrogenphosphate  (cytosol)
   Genes: CBFPGKDP_04480 or CBFPGKDP_04480

3. argininosuccinate synthase (ARGSS), EC 6.3.4.5
   L-aspartate(1-) + ATP(4-) + L-citrulline -> adenosine 5'-monophosphate(2-) + (N(omega)-L-arginino)succinate(1-) + hydron + diphosphate(3-)  (cytosol)
   Genes: CBFPGKDP_03311

4. argininosuccinate lyase (ARGSL), EC 4.3.2.1
   (N(omega)-L-arginino)succinate(1-) <-> L-argininium(1+) + fumarate(2-)  (cytosol)
   Genes: CBFPGKDP_04178

5. arginine decarboxylase (ARGDC), EC 4.1.1.19
   L-argininium(1+) + hydron -> agmatinium(2+) + carbon dioxide  (cytosol)
   Genes: CBFPGKDP_04341

6. agmatinase (AGMT), EC 3.5.3.11
   agmatinium(2+) + water -> 1,4-butanediammonium + carbamimidic acid  (cytosol)
   Genes: CBFPGKDP_02928

7. Putrescine Transaminase (PTRCTA), EC 2.6.1.29, 2.6.1.82
   2-oxoglutarate(2-) + 1,4-butanediammonium -> 4-ammoniobutanal + L-glutamate(1-)  (cytosol)
   Genes: CBFPGKDP_03211

8. Aminobutyraldehyde dehydrogenase (ABUTD), EC 1.2.1.-, 1.2.1.19, 1.2.1.3
   4-ammoniobutanal + water + NAD(1-) -> gamma-aminobutyric acid + 2 hydron + NADH(2-)  (cytosol)
   Genes: CBFPGKDP_01327

9. 4-aminobutyrate transaminase (ABTA), EC 2.6.1.19
   gamma-aminobutyric acid + 2-oxoglutarate(2-) -> L-glutamate(1-) + 4-oxobutanoate  (cytosol)
   Genes: CBFPGKDP_02621 or CBFPGKDP_01219

10. acetylornithine transaminase (ACOTA), EC 2.6.1.11
   N(2)-acetyl-L-ornithine + 2-oxoglutarate(2-) <-> 2-acetamido-5-oxopentanoate + L-glutamate(1-)  (cytosol)
   Genes: CBFPGKDP_01622 or CBFPGKDP_03479 or CBFPGKDP_02621 or CBFPGKDP_01219

11. N-acetyl-g-glutamyl-phosphate reductase (AGPR), EC 1.2.1.38
   2-acetamido-5-oxopentanoate + NADP(3-) + hydrogenphosphate <-> N-acetyl-L-gamma-glutamyl phosphate(3-) + hydron + NADPH(4-)  (cytosol)
   Genes: CBFPGKDP_04176

12. glutamate-5-semialdehyde dehydrogenase (G5SD), EC 1.2.1.41
   L-gamma-glutamyl phosphate(2-) + hydron + NADPH(4-) -> L-glutamic 5-semialdehyde zwitterion + NADP(3-) + hydrogenphosphate  (cytosol)
   Genes: CBFPGKDP_00031

13. L-glutamate 5-semialdehyde dehydratase (spontaneous) (G5SADs)
   L-glutamic 5-semialdehyde zwitterion -> (S)-1-pyrroline-5-carboxylate + water + hydron  (cytosol)
   Genes: none (spontaneous)

14. adenosylmethionine decarboxylase (ADMDC), EC 4.1.1.50
   (S)-S-adenosyl-L-methionine + hydron -> S-adenosylmethioninaminium + carbon dioxide  (cytosol)
   Genes: CBFPGKDP_04746

15. spermidine synthase (SPMS), EC 2.5.1.16
   S-adenosylmethioninaminium + 1,4-butanediammonium -> 5'-S-methyl-5'-thioadenosine + hydron + spermidine(3+)  (cytosol)
   Genes: CBFPGKDP_04747

16. methylthioadenosine nucleosidase (MTAN), EC 3.2.2.16, 3.2.2.9
   5'-S-methyl-5'-thioadenosine + water -> S-methyl-5-thio-D-ribofuranose + adenine  (cytosol)
   Genes: CBFPGKDP_04785

17. pyrroline-5-carboxylate reductase (P5CR), EC 1.5.1.2
   (S)-1-pyrroline-5-carboxylate + 2 hydron + NADPH(4-) -> NADP(3-) + L-proline  (cytosol)
   Genes: CBFPGKDP_00210

18. succinate-semialdehyde dehydrogenase (NADP) (SSALy), EC 1.2.1.16, 1.2.1.79
   water + NADP(3-) + 4-oxobutanoate -> 2 hydron + NADPH(4-) + succinate(2-)  (cytosol)
   Genes: CBFPGKDP_01423 or CBFPGKDP_02620

19. Succinylarginine dihydrolase (SADH), EC 3.5.3.23
   2 water + 2 hydron + N(2)-(3-carboxylatopropionyl)-L-arginine(1-) -> carbon dioxide + 2 ammonium + N(2)-succinyl-L-ornithinate(1-)  (cytosol)
   Genes: CBFPGKDP_01619

20. Succinylornithine transaminase (SOTA), EC 2.6.1.81
   2-oxoglutarate(2-) + N(2)-succinyl-L-ornithinate(1-) -> L-glutamate(1-) + N-succinyl-L-glutamic 5-semialdehyde(2-)  (cytosol)
   Genes: CBFPGKDP_01622

21. glutamate 5-kinase (GLU5K), EC 2.7.2.11
   ATP(4-) + L-glutamate(1-) -> ADP(3-) + L-gamma-glutamyl phosphate(2-)  (cytosol)
   Genes: CBFPGKDP_00030

22. N-acetylglutamate synthase (ACGS), EC 2.3.1.1
   acetyl-CoA(4-) + L-glutamate(1-) -> N-acetyl-L-glutamate(2-) + coenzyme A(4-) + hydron  (cytosol)
   Genes: CBFPGKDP_02778

23. acetylglutamate kinase (ACGK), EC 2.7.2.8
   N-acetyl-L-glutamate(2-) + ATP(4-) -> N-acetyl-L-gamma-glutamyl phosphate(3-) + ADP(3-)  (cytosol)
   Genes: CBFPGKDP_04177

24. Ornithine Decarboxylase (ORNDC), EC 4.1.1.17
   hydron + L-ornithinium(1+) -> carbon dioxide + 1,4-butanediammonium  (cytosol)
   Genes: CBFPGKDP_02958 or CBFPGKDP_00491

25. Succinylglutamic semialdehyde dehydrogenase (SGSAD), EC 1.2.1.71
   water + NAD(1-) + N-succinyl-L-glutamic 5-semialdehyde(2-) -> 2 hydron + NADH(2-) + N-(3-carboxylatopropanoyl)-L-glutamate(3-)  (cytosol)
   Genes: CBFPGKDP_01620

26. Succinylglutamate desuccinylase (SGDS), EC 3.5.1.96
   water + N-(3-carboxylatopropanoyl)-L-glutamate(3-) -> L-glutamate(1-) + succinate(2-)  (cytosol)
   Genes: CBFPGKDP_01618

27. Proline dehydrogenase (q8) (PROD3)
   L-proline + ubiquinone-8 -> (S)-1-pyrroline-5-carboxylate + hydron + ubiquinol-8  (cytosol)
   Genes: CBFPGKDP_00950

28. 1-pyrroline-5-carboxylate dehydrogenase (P5CD), EC 1.2.1.88, 1.5.1.12
   (S)-1-pyrroline-5-carboxylate + 2 water + NAD(1-) -> L-glutamate(1-) + hydron + NADH(2-)  (cytosol)
   Genes: CBFPGKDP_00950

29. Glutathionylspermidine synthetase (GSPMDS), EC 6.3.1.8, 6.3.1.9
   ATP(4-) + glutathionate(1-) + spermidine(3+) -> ADP(3-) + glutathionylspermidinium(2+) + hydron + hydrogenphosphate  (cytosol)
   Genes: CBFPGKDP_03132

30. Glutathionylspermidine amidase (GSPMDA), EC 3.5.1.-, 3.5.1.78
   glutathionylspermidinium(2+) + water -> glutathionate(1-) + spermidine(3+)  (cytosol)
   Genes: CBFPGKDP_03132

31. Spermidine acetyltransferase (SPMDAT1), EC 2.3.1.57
   acetyl-CoA(4-) + spermidine(3+) -> N(1)-acetylspermidinium(2+) + coenzyme A(4-) + hydron  (cytosol)
   Genes: CBFPGKDP_01454

32. Spermidine acetyltransferase (N8) (SPMDAT2), EC 2.3.1.57, 2.6.1.29
   acetyl-CoA(4-) + spermidine(3+) -> coenzyme A(4-) + hydron + N(8)-acetylspermidinium(2+)  (cytosol)
   Genes: CBFPGKDP_01454

33. aminopropylcadaverine synthase (APCS), EC 2.5.1, 2.5.1.16
   cadaverine(2+) + S-adenosylmethioninaminium -> 5'-S-methyl-5'-thioadenosine + hydron + aminopropylcadaverine(3+)  (cytosol)
   Genes: CBFPGKDP_04747

34. succinate-semialdehyde dehydrogenase (NAD) (SSALx), EC 1.2.1.16, 1.2.1.24
   water + NAD(1-) + 4-oxobutanoate -> 2 hydron + NADH(2-) + succinate(2-)  (cytosol)
   Genes: CBFPGKDP_01423

35. Arginine succinyltransferase (AST), EC 2.3.1.109
   L-argininium(1+) + succinyl-CoA(5-) -> coenzyme A(4-) + hydron + N(2)-(3-carboxylatopropionyl)-L-arginine(1-)  (cytosol)
   Genes: CBFPGKDP_01621

36. carbamoyl-phosphate synthase (glutamine-hydrolysing) (CBPS), EC 6.3.5.5
   2 ATP(4-) + L-glutamine + water + hydrogencarbonate -> 2 ADP(3-) + carbamoyl phosphate(2-) + L-glutamate(1-) + 2 hydron + hydrogenphosphate  (cytosol)
   Genes: CBFPGKDP_04660 and CBFPGKDP_04661

37. arginine decarboxylase (ARGDCpp), EC 4.1.1.19
   L-argininium(1+) + hydron -> agmatinium(2+) + carbon dioxide  (periplasm)
   Genes: CBFPGKDP_02930

38. aminopeptidase (pro-gly) (AMPTASEPG)
   water + L-prolinylglycine zwitterion -> glycine + L-proline  (cytosol)
   Genes: CBFPGKDP_02502 or CBFPGKDP_00734 or CBFPGKDP_04486 or CBFPGKDP_00025

Genes: CBFPGKDP_00031, CBFPGKDP_03211, CBFPGKDP_02621, CBFPGKDP_01219, CBFPGKDP_01423, CBFPGKDP_04746, CBFPGKDP_02928, CBFPGKDP_04341, CBFPGKDP_03311, CBFPGKDP_04176, CBFPGKDP_04747, CBFPGKDP_04175, CBFPGKDP_01621, CBFPGKDP_01618, CBFPGKDP_03132, CBFPGKDP_00950, CBFPGKDP_01454, CBFPGKDP_00210, CBFPGKDP_04480, CBFPGKDP_01622, CBFPGKDP_01620, CBFPGKDP_03479, CBFPGKDP_04178, CBFPGKDP_04660, CBFPGKDP_04661, CBFPGKDP_00030, CBFPGKDP_02620, CBFPGKDP_02930, CBFPGKDP_04177, CBFPGKDP_01619, CBFPGKDP_01327, CBFPGKDP_04785, CBFPGKDP_02778, CBFPGKDP_02958, CBFPGKDP_00491, CBFPGKDP_02502, CBFPGKDP_00734, CBFPGKDP_04486, CBFPGKDP_00025